Pathway: Cysteine and methionine metabolism - Streptococcus pyogenes Alab49 (serotype M53)
KEGG pathway stz00270
Organism: Streptococcus pyogenes Alab49 (serotype M53) (Prokaryotes > Bacteria > Bacilli > Streptococcus)
The steps and any description are KEGG's general ones. This genome's genes are matched to them by orthology.
Class: Metabolism > Amino acid metabolism

[Cysteine biosynthesis, serine => cysteine (module M00021, complete in this genome)]
1. L-Serine <=> O-Acetyl-L-serine. L-Serine + Acetyl-CoA <=> O-Acetyl-L-serine + CoA (R00586, EC 2.3.1.30). Catalysed by serine O-acetyltransferase: cysE (SPYALAB49_001646).
2. O-Acetyl-L-serine + Hydrogen sulfide => L-Cysteine. O-Acetyl-L-serine + Hydrogen sulfide <=> L-Cysteine + Acetate (R00897, EC 2.5.1.47). Catalysed by cysteine synthase: cysK (SPYALAB49_001370).

[Cysteine biosynthesis, methionine => cysteine (module M00609, partly present)]
1. L-Methionine => S-Adenosyl-L-methionine. Orthophosphate + Diphosphate + S-Adenosyl-L-methionine <=> ATP + L-Methionine + H2O (R00177, EC 2.5.1.6). Catalysed by S-adenosylmethionine synthetase: SPYALAB49_000486, metK (SPYALAB49_001106).
2. S-Adenosyl-L-methionine => S-Adenosyl-L-homocysteine. Reaction R10404. No gene is listed for this step.
3. S-Adenosyl-L-homocysteine => S-Ribosyl-L-homocysteine. S-Adenosyl-L-homocysteine + H2O <=> S-Ribosyl-L-homocysteine + Adenine (R00194, EC 3.2.2.9). Catalysed by adenosylhomocysteine nucleosidase: mtnN (SPYALAB49_000395).
4. S-Ribosyl-L-homocysteine => L-Homocysteine. S-Ribosyl-L-homocysteine <=> (S)-4,5-Dihydroxypentane-2,3-dione + L-Homocysteine (R01291, EC 4.4.1.21). Catalysed by S-ribosylhomocysteine lyase: luxS (SPYALAB49_001391).
5. L-Homocysteine => L-Cystathionine. Reaction R10305. No gene is listed for this step.
6. L-Cystathionine <=> L-Cysteine. Reaction R01001. No gene is listed for this step.

[Further reactions]
* 5'-Methylthioadenosine => 5-Methylthio-D-ribose. 5'-Methylthioadenosine + H2O <=> Adenine + 5-Methylthio-D-ribose (R01401, EC 3.2.2.9). Catalysed by adenosylhomocysteine nucleosidase: mtnN.
* L-Cystathionine => L-Homocysteine. L-Cystathionine + H2O <=> L-Homocysteine + Ammonia + Pyruvate (R01286, EC 4.4.1.13). Catalysed by cysteine-S-conjugate beta-lyase: metC (SPYALAB49_000183).
* 2-Oxobutanoate <=> (S)-2-Aminobutanoate. (S)-2-Aminobutanoate + 2-Oxoglutarate <=> 2-Oxobutanoate + L-Glutamate (R10991, EC 2.6.1.42). Catalysed by branched-chain amino acid aminotransferase: ilvE (SPYALAB49_000740).
* L-Cysteine <=> Pyruvate. L-Cysteine + H2O <=> Hydrogen sulfide + Pyruvate + Ammonia (R00782, EC 4.4.1.13). Catalysed by cysteine-S-conjugate beta-lyase: metC.
* Mercaptopyruvate => 3-Mercaptolactate. 3-Mercaptolactate + NAD+ <=> Mercaptopyruvate + NADH + H+ (R03104, EC 1.1.1.27). Catalysed by L-lactate dehydrogenase: SPYALAB49_000870.
* L-Cystine => Thiocysteine. L-Cystine + H2O <=> Pyruvate + Ammonia + Thiocysteine (R02408, EC 4.4.1.13). Catalysed by cysteine-S-conjugate beta-lyase: metC.
* L-Serine => Dehydroalanine. L-Serine <=> Dehydroalanine + H2O (R00590, EC 4.3.1.17). Catalysed by L-serine dehydratase: sdaAB (SPYALAB49_001843), sdaAA (SPYALAB49_001844).
* O-Phospho-L-serine => L-Cysteine. O-Phospho-L-serine + Hydrogen sulfide <=> L-Cysteine + Orthophosphate (R07274, EC 2.5.1.47). Catalysed by cysteine synthase: cysK.
* L-Methionine S-oxide => L-Methionine. L-Methionine + Thioredoxin disulfide + H2O <=> L-Methionine S-oxide + Thioredoxin (R02025, EC 1.8.4.14). Catalysed by L-methionine (R)-S-oxide reductase: SPYALAB49_001111.

[Modules complete in this genome]
* Cysteine biosynthesis, serine => cysteine (M00021)
